Pathway: Sulfur relay system - Chlamydia trachomatis D/SotonD5
KEGG pathway ctro04122
Organism: Chlamydia trachomatis D/SotonD5 (Prokaryotes > Bacteria > Chlamydiota > Chlamydia)
Derived from the reference map by orthology, which does not show that the pathway is active here.
Class: Genetic Information Processing > Folding, sorting and degradation

[Genes]
- SOTOND5_00267: cysteine desulfurase [K04487; EC 2.8.1.7]
- SOTOND5_00766: cysteine desulfurase [K04487; EC 2.8.1.7]
- SOTOND5_00296: tRNA-specific 2-thiouridylase MnmA [K00566; EC 2.8.1.13]
